A KEGG organism pathway
Organism: Nitratidesulfovibrio vulgaris Hildenborough (Prokaryotes > Bacteria > Thermodesulfobacteriota > Nitratidesulfovibrio)
Projected from a reference pathway through KEGG orthologs, so not all of it need apply to this organism.

[Interactions and regulation (reference wiring, genes placed by orthology)]
DVU_0060 [acrA]/DVU_2817 [acrA] binds DVU_0061 [acrB]/DVU_2816 [acrB]/DVU_3248 [acrB].
The complex of DVU_0060 [acrA]/DVU_2817 [acrA] + DVU_0061 [acrB]/DVU_2816 [acrB]/DVU_3248 [acrB] binds DVU_3097 [tolC].
lpxA activates KDO2-lipid A.

[Genes]
DVU_2371: N-acetylmuramoyl-L-alanine amidase, putative [K01448; EC 3.5.1.28]
DVU_1468: peptidase/PDZ domain protein [K04771; EC 3.4.21.107]
DVU_0060: efflux transporter, RND family, MFP subunit [K03585]
DVU_2817: multidrug resistance protein [K03585]
DVU_0061: multidrug resistance protein, putative [K18138]
DVU_2816: multidrug resistance protein [K18138]
DVU_3248: AcrB/AcrD/AcrF family protein [K18138]
DVU_3097: outer membrane efflux protein [K12340]
lpxA (DVU_2367): acyl-(acyl-carrier-protein)--UDP-N-acetylglucosamine O-acyltransferase [K00677; EC 2.3.1.129]

This pathway is Cationic antimicrobial peptide (CAMP) resistance - Nitratidesulfovibrio vulgaris Hildenborough.
KEGG pathway dvu01503
Class: Human Diseases > Drug resistance: antimicrobial
